Glycerophospholipid metabolism in Acinetobacter pittii ANC 4052 (part 2 of 2)
Subsystem of AGORA 1.03 Acinetobacter pittii ANC 4052, a genome-scale metabolic model of Acinetobacter pittii ANC 4052. It holds 184 reactions and 24 genes.

99. isotetradecanoyl-1-acylglycerol-3-phosphate O-acyltransferase
   1-isotetradecanoyl-sn-glycerol 3-phosphate (12-methyl-tridecanoyl, iso-C14) + fa1coa,Iso-C14:0 CoA Isotetradecanoyl-CoA -> Coenzyme A + proton + 1,2-diisotetradecanoyl-sn-glycerol 3-phosphate (12-methyl-tridecanoyl, iso-C14)  (cytosol)
   Genes: g.31207.CDS.806 or g.31207.CDS.209

100. isotetradecanoyl-phosphatidate cytidylyltransferase
   CTP + proton + 1,2-diisotetradecanoyl-sn-glycerol 3-phosphate (12-methyl-tridecanoyl, iso-C14) -> CDP-1,2-diisotetradecanoylglycerol (12-methyl-tridecanoyl, iso-C14) + Diphosphate  (cytosol)
   Genes: g.31207.CDS.3161

101. isotetradecanoyl-CDPdiacylglycerolsn-glycerol-3-phosphate 3-phosphatidyltransferase
   CDP-1,2-diisotetradecanoylglycerol (12-methyl-tridecanoyl, iso-C14) + Glycerol 3-phosphate -> CMP + proton + Phosphatidylglycerophosphate (12-methyltridecanoyl, iso-C14)  (cytosol)
   Genes: g.31207.CDS.1024

102. isotetradecanoyl-Phosphatidylglycerophosphate phosphohydrolase
   Water + Phosphatidylglycerophosphate (12-methyltridecanoyl, iso-C14) -> Phosphatidylglycerol (12-methyltridecanoyl, iso-C14) + hydrogenphosphate  (cytosol)
   Genes: g.31207.CDS.230

103. isotetradecanoyl-CDPdiacylglycerol-serine O-phosphatidyltransferase
   CDP-1,2-diisotetradecanoylglycerol (12-methyl-tridecanoyl, iso-C14) + L-serine -> CMP + proton + Phosphatidylserine (12-methyl-tridecanoyl, iso-C14)  (cytosol)
   Genes: g.31207.CDS.72

104. isotetradecanoyl-phosphatidylserine decarboxylase
   proton + Phosphatidylserine (12-methyl-tridecanoyl, iso-C14) -> carbon dioxide + Phosphatidylethanolamine (12-methyl-tridecanoyl, iso-C14)  (cytosol)
   Genes: g.31207.CDS.576

105. isopentadecanoyl-glycerol-3-phosphate O-acyltransferase
   Glycerol 3-phosphate + proton + fa3coa,Iso-C15:0 CoA Isopentadecanoyl-CoA -> 1-isopentadecanoyl-sn-glycerol 3-phosphate (13-methyl-tetradecanoyl, iso-C15) + Coenzyme A  (cytosol)
   Genes: g.31207.CDS.112

106. isopentadecanoyl-1-acylglycerol-3-phosphate O-acyltransferase
   1-isopentadecanoyl-sn-glycerol 3-phosphate (13-methyl-tetradecanoyl, iso-C15) + fa3coa,Iso-C15:0 CoA Isopentadecanoyl-CoA -> Coenzyme A + proton + 1,2-diisopentadecanoyl-sn-glycerol 3-phosphate (13-methyl-tetradecanoyl, iso-C15)  (cytosol)
   Genes: g.31207.CDS.209 or g.31207.CDS.806

107. isopentadecanoyl-phosphatidate cytidylyltransferase
   CTP + proton + 1,2-diisopentadecanoyl-sn-glycerol 3-phosphate (13-methyl-tetradecanoyl, iso-C15) -> CDP-1,2-diisopentadecanoylglycerol (13-methyl-tetradecanoyl, iso-C15) + Diphosphate  (cytosol)
   Genes: g.31207.CDS.3161

108. isopentadecanoyl-CDPdiacylglycerolsn-glycerol-3-phosphate 3-phosphatidyltransferase
   CDP-1,2-diisopentadecanoylglycerol (13-methyl-tetradecanoyl, iso-C15) + Glycerol 3-phosphate -> CMP + proton + Phosphatidylglycerophosphate (13-methyltetradecanoyl, iso-C15)  (cytosol)
   Genes: g.31207.CDS.1024

109. isopentadecanoyl-Phosphatidylglycerophosphate phosphohydrolase
   Water + Phosphatidylglycerophosphate (13-methyltetradecanoyl, iso-C15) -> Phosphatidylglycerol (13-methyltetradecanoyl, iso-C15) + hydrogenphosphate  (cytosol)
   Genes: g.31207.CDS.230

110. isopentadecanoyl-CDPdiacylglycerol-serine O-phosphatidyltransferase
   CDP-1,2-diisopentadecanoylglycerol (13-methyl-tetradecanoyl, iso-C15) + L-serine -> CMP + proton + Phosphatidylserine (13-methyl-tetradecanoyl, iso-C15)  (cytosol)
   Genes: g.31207.CDS.72

111. isopentadecanoyl-phosphatidylserine decarboxylase
   proton + Phosphatidylserine (13-methyl-tetradecanoyl, iso-C15) -> carbon dioxide + Phosphatidylethanolamine (13-methyl-tetradecanoyl, iso-C15)  (cytosol)
   Genes: g.31207.CDS.576

112. isohexadecanoyl-glycerol-3-phosphate O-acyltransferase
   Glycerol 3-phosphate + proton + fa6coa,Iso-C16:0 CoA Isohexadecanoyl-CoA -> 1-isohexadecanoyl-sn-glycerol 3-phosphate (14-methyl-pentadecanoyl, iso-C16) + Coenzyme A  (cytosol)
   Genes: g.31207.CDS.112

113. isohexadecanoyl-1-acylglycerol-3-phosphate O-acyltransferase
   1-isohexadecanoyl-sn-glycerol 3-phosphate (14-methyl-pentadecanoyl, iso-C16) + fa6coa,Iso-C16:0 CoA Isohexadecanoyl-CoA -> Coenzyme A + proton + 1,2-diisohexadecanoyl-sn-glycerol 3-phosphate (14-methyl-pentadecanoyl, iso-C16)  (cytosol)
   Genes: g.31207.CDS.209 or g.31207.CDS.806

114. isohexadecanoyl-phosphatidate cytidylyltransferase
   CTP + proton + 1,2-diisohexadecanoyl-sn-glycerol 3-phosphate (14-methyl-pentadecanoyl, iso-C16) -> CDP-1,2-diisohexadecanoylglycerol (14-methyl-pentadecanoyl, iso-C16) + Diphosphate  (cytosol)
   Genes: g.31207.CDS.3161

115. isohexadecanoyl-CDPdiacylglycerolsn-glycerol-3-phosphate 3-phosphatidyltransferase
   CDP-1,2-diisohexadecanoylglycerol (14-methyl-pentadecanoyl, iso-C16) + Glycerol 3-phosphate -> CMP + proton + Phosphatidylglycerophosphate (14-methylpentadecanoyl, iso-C16)  (cytosol)
   Genes: g.31207.CDS.1024

116. isohexadecanoyl-Phosphatidylglycerophosphate phosphohydrolase
   Water + Phosphatidylglycerophosphate (14-methylpentadecanoyl, iso-C16) -> Phosphatidylglycerol (14-methylpentadecanoyl, iso-C16) + hydrogenphosphate  (cytosol)
   Genes: g.31207.CDS.230

117. isohexadecanoyl-CDPdiacylglycerol-serine O-phosphatidyltransferase
   CDP-1,2-diisohexadecanoylglycerol (14-methyl-pentadecanoyl, iso-C16) + L-serine -> CMP + proton + Phosphatidylserine (14-methyl-pentadecanoyl, iso-C16)  (cytosol)
   Genes: g.31207.CDS.72

118. isohexadecanoyl-phosphatidylserine decarboxylase
   proton + Phosphatidylserine (14-methyl-pentadecanoyl, iso-C16) -> carbon dioxide + Phosphatidylethanolamine (14-methyl-pentadecanoyl, iso-C16)  (cytosol)
   Genes: g.31207.CDS.576

119. isoheptadecanoyl-glycerol-3-phosphate O-acyltransferase
   Glycerol 3-phosphate + fa11coa, Iso-C17:0 CoA Isoheptadecanoyl-CoA -> 1-isoheptadecanoyl-sn-glycerol 3-phosphate (15-methyl-hexadecanoyl, iso-C17) + Coenzyme A  (cytosol)
   Genes: g.31207.CDS.112

120. isoheptadecanoyl-1-acylglycerol-3-phosphate O-acyltransferase
   1-isoheptadecanoyl-sn-glycerol 3-phosphate (15-methyl-hexadecanoyl, iso-C17) + fa11coa, Iso-C17:0 CoA Isoheptadecanoyl-CoA -> Coenzyme A + 1,2-diisoheptadecanoyl-sn-glycerol 3-phosphate (15-methyl-hexadecanoyl, iso-C17)  (cytosol)
   Genes: g.31207.CDS.209 or g.31207.CDS.806

121. isoheptadecanoyl-phosphatidate cytidylyltransferase
   CTP + proton + 1,2-diisoheptadecanoyl-sn-glycerol 3-phosphate (15-methyl-hexadecanoyl, iso-C17) -> CDP-1,2-diisoheptadecanoylglycerol (15-methyl-hexadecanoyl, iso-C17) + Diphosphate  (cytosol)
   Genes: g.31207.CDS.3161

122. isoheptadecanoyl-CDPdiacylglycerolsn-glycerol-3-phosphate 3-phosphatidyltransferase
   CDP-1,2-diisoheptadecanoylglycerol (15-methyl-hexadecanoyl, iso-C17) + Glycerol 3-phosphate -> CMP + proton + Phosphatidylglycerophosphate (15-methyl-hexadecanoyl, iso-C17)  (cytosol)
   Genes: g.31207.CDS.1024

123. isoheptadecanoyl-Phosphatidylglycerophosphate phosphohydrolase
   Water + Phosphatidylglycerophosphate (15-methyl-hexadecanoyl, iso-C17) -> Phosphatidylglycerol (15-methyl-hexadecanoyl, iso-C17) + hydrogenphosphate  (cytosol)
   Genes: g.31207.CDS.230

124. isoheptadecanoyl-CDPdiacylglycerol-serine O-phosphatidyltransferase
   CDP-1,2-diisoheptadecanoylglycerol (15-methyl-hexadecanoyl, iso-C17) + L-serine -> CMP + proton + Phosphatidylserine (15-methyl-hexadecanoyl, iso-C17)  (cytosol)
   Genes: g.31207.CDS.72

125. isoheptadecanoyl-phosphatidylserine decarboxylase
   proton + Phosphatidylserine (15-methyl-hexadecanoyl, iso-C17) -> carbon dioxide + Phosphatidylethanolamine (15-methyl-hexadecanoyl, iso-C17)  (cytosol)
   Genes: g.31207.CDS.576

126. isoheptadecanoyl-phosphatidic acid phosphatase
   Water + 1,2-diisoheptadecanoyl-sn-glycerol 3-phosphate (15-methyl-hexadecanoyl, iso-C17) -> 1,2-Diisoheptadecanoyl-sn-glycerol + hydrogenphosphate  (cytosol)

127. isoheptadecanoyl-Diacylglycerol kinase
   1,2-Diisoheptadecanoyl-sn-glycerol + ATP -> ADP + proton + 1,2-diisoheptadecanoyl-sn-glycerol 3-phosphate (15-methyl-hexadecanoyl, iso-C17)  (cytosol)
   Genes: g.31207.CDS.3271

128. Glycerol-3-Phosphate Dehydrogenase (NAD), EC 1.1.1.8, 1.1.1.94
   Glycerol 3-phosphate + Nicotinamide adenine dinucleotide <-> Dihydroxyacetone phosphate + proton + Nicotinamide adenine dinucleotide - reduced  (cytosol)
   Genes: g.31207.CDS.3329 or g.31207.CDS.3329

129. Alkaline Phosphatase, EC 3.1.3, 3.1.3.1, 3.1.3.2
   Dihydroxyacetone phosphate + Water -> glycerone + hydrogenphosphate  (cytosol)
   Genes: g.31207.CDS.1593 or g.31207.CDS.1457

130. glycerol-3-phosphate dehydrogenase (NADP), EC 1.1.1.94
   Glycerol 3-phosphate + Nicotinamide adenine dinucleotide phosphate <-> Dihydroxyacetone phosphate + proton + Nicotinamide adenine dinucleotide phosphate - reduced  (cytosol)
   Genes: g.31207.CDS.3329 or g.31207.CDS.3329

131. glycerol-3-phosphate dehydrogenase (ubiquinone-8)
   Glycerol 3-phosphate + Ubiquinone-8 -> Dihydroxyacetone phosphate + Ubiquinol-8  (cytosol)
   Genes: g.31207.CDS.3551

132. glycerol-3-phosphate dehydrogenase (menaquinone-8)
   Glycerol 3-phosphate + Menaquinone 8 -> Dihydroxyacetone phosphate + Menaquinol 8  (cytosol)
   Genes: g.31207.CDS.3551

133. glycerol-3-phosphate dehydrogenase (demethylmenaquinone-8), EC 1.1.99.5
   2-Demethylmenaquinone 8 + Glycerol 3-phosphate -> 2-Demethylmenaquinol 8 + Dihydroxyacetone phosphate  (cytosol)
   Genes: g.31207.CDS.3551

134. glycerol 3 phosphate dehydrogenase FAD irreversible
   Flavin adenine dinucleotide oxidized + Glycerol 3-phosphate -> Dihydroxyacetone phosphate + Flavin adenine dinucleotide reduced  (cytosol)
   Genes: g.31207.CDS.3551

135. Phosphatidylserine syntase (n-C14:0)
   CDP-1,2-ditetradecanoylglycerol + L-serine -> CMP + proton + phosphatidylserine (ditetradecanoyl, n-C14:0)  (cytosol)
   Genes: g.31207.CDS.72

136. Phosphatidylserine decarboxylase (n-C14:0)
   proton + phosphatidylserine (ditetradecanoyl, n-C14:0) -> carbon dioxide + phosphatidylethanolamine (ditetradecanoyl, n-C14:0)  (cytosol)
   Genes: g.31207.CDS.576

137. diacylglycerol kinase (n-C12:0)
   1,2-Diacyl-sn-glycerol (didodecanoyl, n-C12:0) + ATP -> ADP + proton + 1,2-didodecanoyl-sn-glycerol 3-phosphate  (cytosol)
   Genes: g.31207.CDS.3271

138. diacylglycerol kinase (n-C14:0)
   1,2-Diacyl-sn-glycerol (ditetradecanoyl, n-C14:0) + ATP -> ADP + proton + 1,2-ditetradecanoyl-sn-glycerol 3-phosphate  (cytosol)
   Genes: g.31207.CDS.3271

139. diacylglycerol kinase (n-C14:1)
   1,2-Diacyl-sn-glycerol (ditetradec-7-enoyl, n-C14:1) + ATP -> ADP + proton + 1,2-ditetradec-7-enoyl-sn-glycerol 3-phosphate  (cytosol)
   Genes: g.31207.CDS.3271

140. diacylglycerol kinase (n-C16:0), EC 2.7.1.107
   1,2-Diacyl-sn-glycerol (dihexadecanoyl, n-C16:0) + ATP -> ADP + proton + 1,2-dihexadecanoyl-sn-glycerol 3-phosphate  (cytosol)
   Genes: g.31207.CDS.3271

141. diacylglycerol kinase (n-C16:1)
   1,2-Diacyl-sn-glycerol (dihexadec-9-enoyl, n-C16:1) + ATP -> ADP + proton + 1,2-dihexadec-9-enoyl-sn-glycerol 3-phosphate  (cytosol)
   Genes: g.31207.CDS.3271

142. diacylglycerol kinase (n-C18:1)
   1,2-Diacyl-sn-glycerol (dioctadec-11-enoyl, n-C18:1) + ATP -> ADP + proton + 1,2-dioctadec-11-enoyl-sn-glycerol 3-phosphate  (cytosol)
   Genes: g.31207.CDS.3271

143. Glycerophosphodiester Phosphodiesterase (Glycerophosphocholine), EC 3.1.4.2, 3.1.4.46
   sn-Glycero-3-phosphocholine + Water -> Choline + Glycerol 3-phosphate + proton  (cytosol)
   Genes: g.31207.CDS.3470 or g.31207.CDS.1254 or g.31207.CDS.757

144. anteisopentadecanoyl-Diacylglycerol kinase
   1,2-Dianteisopentadecanoyl-sn-glycerol + ATP -> ADP + proton + 1,2-dianteisopentadecanoyl-sn-glycerol 3-phosphate (12-methyl-tetradecanoyl, anteiso-C15)  (cytosol)
   Genes: g.31207.CDS.3271

145. isohexadecanoyl-Diacylglycerol kinase
   1,2-Diisohexadecanoyl-sn-glycerol + ATP -> ADP + proton + 1,2-diisohexadecanoyl-sn-glycerol 3-phosphate (14-methyl-pentadecanoyl, iso-C16)  (cytosol)
   Genes: g.31207.CDS.3271

146. isopentadecanoyl-Diacylglycerol kinase
   1,2-Diisopentadecanoyl-sn-glycerol + ATP -> ADP + proton + 1,2-diisopentadecanoyl-sn-glycerol 3-phosphate (13-methyl-tetradecanoyl, iso-C15)  (cytosol)
   Genes: g.31207.CDS.3271

147. isotetradecanoyl-Diacylglycerol kinase
   1,2-Diisotetradecanoyl-sn-glycerol + ATP -> ADP + proton + 1,2-diisotetradecanoyl-sn-glycerol 3-phosphate (12-methyl-tridecanoyl, iso-C14)  (cytosol)
   Genes: g.31207.CDS.3271

148. Lysophospholipase L1 (2-acylglycerophosphoethanolamine, n-C12:0)
   1-Acyl-sn-glycero-3-phosphoethanolamine (n-C12:0) + Water -> laurate + sn-Glycero-3-phosphoethanolamine + proton  (cytosol)
   Genes: g.31207.CDS.3164 or g.31207.CDS.3532 or g.31207.CDS.3255 or g.31207.CDS.3135

149. Glycerophosphodiester phosphodiesterase (Glycerophosphoethanolamine), EC 3.1.4.2, 3.1.4.46
   sn-Glycero-3-phosphoethanolamine + Water -> Ethanolamine + Glycerol 3-phosphate + proton  (cytosol)
   Genes: g.31207.CDS.1254 or g.31207.CDS.757 or g.31207.CDS.3470

150. Lysophospholipase L1 (2-acylglycerophosphoethanolamine, n-C14:0)
   1-Acyl-sn-glycero-3-phosphoethanolamine (n-C14:0) + Water -> sn-Glycero-3-phosphoethanolamine + proton + tetradecanoate (n-C14:0)  (cytosol)
   Genes: g.31207.CDS.3135 or g.31207.CDS.3255 or g.31207.CDS.3164 or g.31207.CDS.3532

151. Lysophospholipase L1 (2-acylglycerophosphoethanolamine, n-C14:1)
   1-Acyl-sn-glycero-3-phosphoethanolamine (n-C14:1) + Water -> sn-Glycero-3-phosphoethanolamine + proton + tetradecenoate (n-C14:1)  (cytosol)
   Genes: g.31207.CDS.3164 or g.31207.CDS.3532 or g.31207.CDS.3135 or g.31207.CDS.3255

152. Lysophospholipase L1 (2-acylglycerophosphoethanolamine, n-C16:0)
   1-Acyl-sn-glycero-3-phosphoethanolamine (n-C16:0) + Water -> sn-Glycero-3-phosphoethanolamine + proton + Hexadecanoate (n-C16:0)  (cytosol)
   Genes: g.31207.CDS.3255 or g.31207.CDS.3135 or g.31207.CDS.3164 or g.31207.CDS.3532

153. Lysophospholipase L1 (2-acylglycerophosphoethanolamine, n-C16:1)
   1-Acyl-sn-glycero-3-phosphoethanolamine (n-C16:1) + Water -> sn-Glycero-3-phosphoethanolamine + proton + Hexadecenoate (n-C16:1)  (cytosol)
   Genes: g.31207.CDS.3164 or g.31207.CDS.3532 or g.31207.CDS.3135 or g.31207.CDS.3255

154. Lysophospholipase L1 (2-acylglycerophosphoethanolamine, n-C18:0)
   1-Acyl-sn-glycero-3-phosphoethanolamine (n-C18:0) + Water -> sn-Glycero-3-phosphoethanolamine + proton + octadecanoate (n-C18:0)  (cytosol)
   Genes: g.31207.CDS.3164 or g.31207.CDS.3532 or g.31207.CDS.3135 or g.31207.CDS.3255

155. Lysophospholipase L1 (2-acylglycerophosphoethanolamine, n-C18:1)
   1-Acyl-sn-glycero-3-phosphoethanolamine (n-C18:1) + Water -> sn-Glycero-3-phosphoethanolamine + proton + octadecenoate (n-C18:1)  (cytosol)
   Genes: g.31207.CDS.3164 or g.31207.CDS.3532 or g.31207.CDS.3135 or g.31207.CDS.3255

156. Lysophospholipase L1 (2-acylglycerophosphoglycerol, n-C12:0)
   1-Acyl-sn-glycero-3-phosphoglycerol (n-C12:0) + Water -> laurate + Glycerophosphoglycerol + proton  (cytosol)
   Genes: g.31207.CDS.3532 or g.31207.CDS.3164 or g.31207.CDS.3255 or g.31207.CDS.3135

157. Glycerophosphodiester phosphodiesterase (Glycerophosphoglycerol), EC 3.1.4.46
   Glycerophosphoglycerol + Water -> Glycerol 3-phosphate + Glycerol + proton  (cytosol)
   Genes: g.31207.CDS.1254 or g.31207.CDS.757 or g.31207.CDS.3470

158. Lysophospholipase L1 (2-acylglycerophosphoglycerol, n-C14:0)
   1-Acyl-sn-glycero-3-phosphoglycerol (n-C14:0) + Water -> Glycerophosphoglycerol + proton + tetradecanoate (n-C14:0)  (cytosol)
   Genes: g.31207.CDS.3164 or g.31207.CDS.3532 or g.31207.CDS.3135 or g.31207.CDS.3255

159. Lysophospholipase L1 (2-acylglycerophosphoglycerol, n-C14:1)
   1-Acyl-sn-glycero-3-phosphoglycerol (n-C14:1) + Water -> Glycerophosphoglycerol + proton + tetradecenoate (n-C14:1)  (cytosol)
   Genes: g.31207.CDS.3164 or g.31207.CDS.3532 or g.31207.CDS.3135 or g.31207.CDS.3255

160. Lysophospholipase L1 (2-acylglycerophosphoglycerol, n-C16:0)
   1-Acyl-sn-glycero-3-phosphoglycerol (n-C16:0) + Water -> Glycerophosphoglycerol + proton + Hexadecanoate (n-C16:0)  (cytosol)
   Genes: g.31207.CDS.3164 or g.31207.CDS.3532 or g.31207.CDS.3135 or g.31207.CDS.3255

161. Lysophospholipase L1 (2-acylglycerophosphoglycerol, n-C16:1)
   1-Acyl-sn-glycero-3-phosphoglycerol (n-C16:1) + Water -> Glycerophosphoglycerol + proton + Hexadecenoate (n-C16:1)  (cytosol)
   Genes: g.31207.CDS.3255 or g.31207.CDS.3135 or g.31207.CDS.3164 or g.31207.CDS.3532

162. Lysophospholipase L1 (2-acylglycerophosphoglycerol, n-C18:0)
   1-Acyl-sn-glycero-3-phosphoglycerol (n-C18:0) + Water -> Glycerophosphoglycerol + proton + octadecanoate (n-C18:0)  (cytosol)
   Genes: g.31207.CDS.3164 or g.31207.CDS.3532 or g.31207.CDS.3135 or g.31207.CDS.3255

163. Lysophospholipase L1 (2-acylglycerophosphoglycerol, n-C18:1)
   1-Acyl-sn-glycero-3-phosphoglycerol (n-C18:1) + Water -> Glycerophosphoglycerol + proton + octadecenoate (n-C18:1)  (cytosol)
   Genes: g.31207.CDS.3532 or g.31207.CDS.3164 or g.31207.CDS.3135 or g.31207.CDS.3255

164. Lysophospholipase L2 (2-acylglycerophosphotidate, n-C12:0), EC 3.1.1.5
   2-dodecanoyl-sn-glycerol 3-phosphate + Water -> laurate + Glycerol 3-phosphate + 2 proton  (cytosol)
   Genes: g.31207.CDS.3135 or g.31207.CDS.3255 or g.31207.CDS.3164 or g.31207.CDS.3532

165. Lysophospholipase L2 (2-acylglycerophosphotidate, n-C14:0), EC 3.1.1.5
   2-tetradecanoyl-sn-glycerol 3-phosphate + Water -> Glycerol 3-phosphate + 2 proton + tetradecanoate (n-C14:0)  (cytosol)
   Genes: g.31207.CDS.3135 or g.31207.CDS.3255 or g.31207.CDS.3164 or g.31207.CDS.3532

166. Lysophospholipase L2 (2-acylglycerophosphotidate, n-C14:1), EC 3.1.1.5
   2-tetradec-7-enoyl-sn-glycerol 3-phosphate + Water -> Glycerol 3-phosphate + 2 proton + tetradecenoate (n-C14:1)  (cytosol)
   Genes: g.31207.CDS.3135 or g.31207.CDS.3255 or g.31207.CDS.3164 or g.31207.CDS.3532

167. Lysophospholipase L2 (2-acylglycerophosphotidate, n-C16:0), EC 3.1.1.5
   2-hexadecanoyl-sn-glycerol 3-phosphate + Water -> Glycerol 3-phosphate + 2 proton + Hexadecanoate (n-C16:0)  (cytosol)
   Genes: g.31207.CDS.3255 or g.31207.CDS.3135 or g.31207.CDS.3164 or g.31207.CDS.3532

168. Lysophospholipase L2 (2-acylglycerophosphotidate, n-C16:1)
   2-hexadec-9-enoyl-sn-glycerol 3-phosphate + Water -> Glycerol 3-phosphate + 2 proton + Hexadecenoate (n-C16:1)  (cytosol)
   Genes: g.31207.CDS.3135 or g.31207.CDS.3255 or g.31207.CDS.3532 or g.31207.CDS.3164

169. Lysophospholipase L2 (2-acylglycerophosphotidate, n-C18:0), EC 3.1.1.5
   2-octadecanoyl-sn-glycerol 3-phosphate + Water -> Glycerol 3-phosphate + 2 proton + octadecanoate (n-C18:0)  (cytosol)
   Genes: g.31207.CDS.3255 or g.31207.CDS.3135 or g.31207.CDS.3532 or g.31207.CDS.3164

170. Lysophospholipase L2 (2-acylglycerophosphotidate, n-C18:1)
   2-octadec-11-enoyl-sn-glycerol 3-phosphate + Water -> Glycerol 3-phosphate + 2 proton + octadecenoate (n-C18:1)  (cytosol)
   Genes: g.31207.CDS.3164 or g.31207.CDS.3532 or g.31207.CDS.3255 or g.31207.CDS.3135

171. Lysophospholipase L2 (2-acylglycerophosphoethanolamine, n-C12:0)
   2-Acyl-sn-glycero-3-phosphoethanolamine (n-C12:0) + Water -> laurate + sn-Glycero-3-phosphoethanolamine + proton  (cytosol)
   Genes: g.31207.CDS.3532 or g.31207.CDS.3164 or g.31207.CDS.3255 or g.31207.CDS.3135

172. Lysophospholipase L2 (2-acylglycerophosphoethanolamine, n-C14:0)
   2-Acyl-sn-glycero-3-phosphoethanolamine (n-C14:0) + Water -> sn-Glycero-3-phosphoethanolamine + proton + tetradecanoate (n-C14:0)  (cytosol)
   Genes: g.31207.CDS.3532 or g.31207.CDS.3164 or g.31207.CDS.3135 or g.31207.CDS.3255

173. Lysophospholipase L2 (2-acylglycerophosphoethanolamine, n-C14:1)
   2-Acyl-sn-glycero-3-phosphoethanolamine (n-C14:1) + Water -> sn-Glycero-3-phosphoethanolamine + proton + tetradecenoate (n-C14:1)  (cytosol)
   Genes: g.31207.CDS.3164 or g.31207.CDS.3532 or g.31207.CDS.3135 or g.31207.CDS.3255

174. Lysophospholipase L2 (2-acylglycerophosphoethanolamine, n-C16:0), EC 3.1.1.5
   2-Acyl-sn-glycero-3-phosphoethanolamine (n-C16:0) + Water -> sn-Glycero-3-phosphoethanolamine + proton + Hexadecanoate (n-C16:0)  (cytosol)
   Genes: g.31207.CDS.3532 or g.31207.CDS.3164 or g.31207.CDS.3255 or g.31207.CDS.3135

175. Lysophospholipase L2 (2-acylglycerophosphoethanolamine, n-C16:1)
   2-Acyl-sn-glycero-3-phosphoethanolamine (n-C16:1) + Water -> sn-Glycero-3-phosphoethanolamine + proton + Hexadecenoate (n-C16:1)  (cytosol)
   Genes: g.31207.CDS.3164 or g.31207.CDS.3532 or g.31207.CDS.3135 or g.31207.CDS.3255

176. Lysophospholipase L2 (2-acylglycerophosphoethanolamine, n-C18:0), EC 3.1.1.5
   2-Acyl-sn-glycero-3-phosphoethanolamine (n-C18:0) + Water -> sn-Glycero-3-phosphoethanolamine + proton + octadecanoate (n-C18:0)  (cytosol)
   Genes: g.31207.CDS.3164 or g.31207.CDS.3532 or g.31207.CDS.3135 or g.31207.CDS.3255

177. Lysophospholipase L2 (2-acylglycerophosphoethanolamine, n-C18:1)
   2-Acyl-sn-glycero-3-phosphoethanolamine (n-C18:1) + Water -> sn-Glycero-3-phosphoethanolamine + proton + octadecenoate (n-C18:1)  (cytosol)
   Genes: g.31207.CDS.3255 or g.31207.CDS.3135 or g.31207.CDS.3164 or g.31207.CDS.3532

178. Lysophospholipase L2 (2-acylglycerophosphoglycerol, n-C12:0)
   2-Acyl-sn-glycero-3-phosphoglycerol (n-C12:0) + Water -> laurate + Glycerophosphoglycerol + proton  (cytosol)
   Genes: g.31207.CDS.3255 or g.31207.CDS.3135 or g.31207.CDS.3532 or g.31207.CDS.3164

179. Lysophospholipase L2 (2-acylglycerophosphoglycerol, n-C14:0)
   2-Acyl-sn-glycero-3-phosphoglycerol (n-C14:0) + Water -> Glycerophosphoglycerol + proton + tetradecanoate (n-C14:0)  (cytosol)
   Genes: g.31207.CDS.3532 or g.31207.CDS.3164 or g.31207.CDS.3255 or g.31207.CDS.3135

180. Lysophospholipase L2 (2-acylglycerophosphoglycerol, n-C14:1)
   2-Acyl-sn-glycero-3-phosphoglycerol (n-C14:1) + Water -> Glycerophosphoglycerol + proton + tetradecenoate (n-C14:1)  (cytosol)
   Genes: g.31207.CDS.3164 or g.31207.CDS.3532 or g.31207.CDS.3255 or g.31207.CDS.3135

181. Lysophospholipase L2 (2-acylglycerophosphoglycerol, n-C16:0)
   2-Acyl-sn-glycero-3-phosphoglycerol (n-C16:0) + Water -> Glycerophosphoglycerol + proton + Hexadecanoate (n-C16:0)  (cytosol)
   Genes: g.31207.CDS.3135 or g.31207.CDS.3255 or g.31207.CDS.3164 or g.31207.CDS.3532

182. Lysophospholipase L2 (2-acylglycerophosphoglycerol, n-C16:1)
   2-Acyl-sn-glycero-3-phosphoglycerol (n-C16:1) + Water -> Glycerophosphoglycerol + proton + Hexadecenoate (n-C16:1)  (cytosol)
   Genes: g.31207.CDS.3164 or g.31207.CDS.3532 or g.31207.CDS.3255 or g.31207.CDS.3135

183. Lysophospholipase L2 (2-acylglycerophosphoglycerol, n-C18:0)
   2-Acyl-sn-glycero-3-phosphoglycerol (n-C18:0) + Water -> Glycerophosphoglycerol + proton + octadecanoate (n-C18:0)  (cytosol)
   Genes: g.31207.CDS.3532 or g.31207.CDS.3164 or g.31207.CDS.3255 or g.31207.CDS.3135

184. Lysophospholipase L2 (2-acylglycerophosphoglycerol, n-C18:1)
   2-Acyl-sn-glycero-3-phosphoglycerol (n-C18:1) + Water -> Glycerophosphoglycerol + proton + octadecenoate (n-C18:1)  (cytosol)
   Genes: g.31207.CDS.3164 or g.31207.CDS.3532 or g.31207.CDS.3255 or g.31207.CDS.3135